One subsystem of AGORA2 Helicobacter pylori GAM246Ai, a genome-scale metabolic model of Helicobacter pylori GAM246Ai, version 2.01: 11 reactions and 8 genes.
Reactions are grouped by the subsystem they have in other AGORA2 strains.

1. 5-Hydroxyisourate amidohydrolase
   5-Hydroxyisourate + H2O <=> 5-Hydroxy-2-oxo-4-ureido-2,5-dihydro-1H-imidazole-5-carboxylate + H+  (cytoplasm)
   Genes: HMPREF1409_RS08675 or HMPREF1409_RS07050 or WP_001947643.1

2. 5-Nucleotidase (IMP), EC 3.1.3.5, 3.1.3.99
   H2O + IMP => Inosine + phosphate  (cytoplasm)
   Genes: WP_001947717.1

3. Purine-Nucleoside Phosphorylase (Inosine), EC 2.4.2.1, 2.4.2.15
   Inosine + phosphate <=> Hypoxanthine + alpha-D-Ribose 1-phosphate  (cytoplasm)
   Genes: HMPREF1409_RS06405 or WP_001947323.1

4. Purine-Nucleoside Phosphorylase (Deoxyinosine), EC 2.4.2.1, 2.4.2.4
   Deoxyinosine + phosphate <=> 2-Deoxy-D-ribose 1-phosphate + Hypoxanthine  (cytoplasm)
   Genes: HMPREF1409_RS06405 or WP_001947323.1

5. Purine-Nucleoside Phosphorylase (Deoxyadenosine), EC 2.4.2.1
   2-deoxyadenosine + phosphate <=> 2-Deoxy-D-ribose 1-phosphate + Adenine  (cytoplasm)
   Genes: HMPREF1409_RS06405 or WP_001947323.1

6. Purine-Nucleoside Phosphorylase (Deoxyguanosine), EC 2.4.2.1, 2.4.2.4
   Deoxyguanosine + phosphate <=> 2-Deoxy-D-ribose 1-phosphate + Guanine  (cytoplasm)
   Genes: HMPREF1409_RS06405 or WP_001947323.1

7. Purine-Nucleoside Phosphorylase (Guanosine), EC 2.4.2.1, 2.4.2.15
   Guanosine + phosphate <=> Guanine + alpha-D-Ribose 1-phosphate  (cytoplasm)
   Genes: HMPREF1409_RS06405 or WP_001947323.1

8. Purine nucleoside:orthophosphate ribosyltransferase
   Nebularine + phosphate <=> Purine + alpha-D-Ribose 1-phosphate  (cytoplasm)
   Genes: WP_001947323.1

9. 5-Ureido-4-imidazole carboxylate hydrolase
   5-Ureido-4-imidazole carboxylate + H2O + 2 H+ <=> 4-Amino-5-imidazolecarboxylic acid + CO2 + Ammonium  (cytoplasm)
   Genes: HMPREF1409_RS06200

10. Ureidoglycine aminohydrolase, EC 3.5.3.26
   H2O + Ureidoglycine <=> Ammonium + (-)-Ureidoglycolate  (cytoplasm)
   Genes: HMPREF1409_RS06200

11. Xanthine phosphoribosyltransferase, reversible, EC 2.4.2.22, 2.4.2.8
   Diphosphate + Xanthosine 5-phosphate <=> 5-Phospho-alpha-D-ribose 1-diphosphate + Xanthine  (cytoplasm)
   Genes: HMPREF1409_RS03985

Subsystem: Purine catabolism